One subsystem of iJR904_aer_gmm_omni (jarlemag/Metabolic-network-analysis), a genome-scale metabolic model of an organism or community that the file does not name: 10 reactions.
The model file names no subsystems; reactions are grouped by the subsystem or pathway that their identifiers have in BiGG, VMH, KEGG or MetaCyc, so a group may be only a fragment of its pathway.

1. Glucose 6-phosphate dehydrogenase, EC 1.1.1.363, 1.1.1.49
   D-Glucose 6-phosphate + Nicotinamide adenine dinucleotide phosphate <=> 6-phospho-D-glucono-1,5-lactone + H+ + Nicotinamide adenine dinucleotide phosphate - reduced  (cytosol)

2. 6-phosphogluconolactonase, EC 3.1.1.31
   6-phospho-D-glucono-1,5-lactone + H2O => 6-Phospho-D-gluconate + H+  (cytosol)

3. 6-phosphogluconate dehydratase, EC 4.2.1.12
   6-Phospho-D-gluconate => 2-Dehydro-3-deoxy-D-gluconate 6-phosphate + H2O  (cytosol)

4. 2-dehydro-3-deoxy-phosphogluconate aldolase, EC 4.1.2.14, 4.1.2.55
   2-Dehydro-3-deoxy-D-gluconate 6-phosphate => Glyceraldehyde 3-phosphate + Pyruvate  (cytosol)

5. Transaldolase, EC 2.2.1.2
   Glyceraldehyde 3-phosphate + Sedoheptulose 7-phosphate <=> D-Erythrose 4-phosphate + D-Fructose 6-phosphate  (cytosol)

6. Transketolase, EC 2.2.1.1
   D-Erythrose 4-phosphate + xu5p-D(c) <=> D-Fructose 6-phosphate + Glyceraldehyde 3-phosphate  (cytosol)

7. Transketolase, EC 2.2.1.1
   Alpha-D-Ribose 5-phosphate + xu5p-D(c) <=> Glyceraldehyde 3-phosphate + Sedoheptulose 7-phosphate  (cytosol)

8. Phosphogluconate dehydrogenase, EC 1.1.1.351, 1.1.1.44
   6-Phospho-D-gluconate + Nicotinamide adenine dinucleotide phosphate => CO2 + Nicotinamide adenine dinucleotide phosphate - reduced + ru5p-D(c)  (cytosol)

9. Ribulose 5-phosphate 3-epimerase, EC 5.1.3.1
   ru5p-D(c) <=> xu5p-D(c)  (cytosol)

10. Ribose-5-phosphate isomerase, EC 5.3.1.6
   Alpha-D-Ribose 5-phosphate <=> ru5p-D(c)  (cytosol)

Subsystem: Pentose phosphate pathway